One subsystem of data_sd07 (SysBioInra/RBApy), a genome-scale metabolic model of Synechocystis sp. PCC 6803: 5 reactions and 2 genes.

reaction | equation | compartment | EC | gene rule | PMID
Pyridoxine 5'-phosphate synthase | Nicotinamide adenine dinucleotide + 1-deoxy-D-xylulose 5-phosphate + O-Phospho-4-hydroxy-L-threonine → H+ + Nicotinamide adenine dinucleotide - reduced + CO2 + 2 H2O + Phosphate + Pyridoxine 5'-phosphate | cytosplasm | 1.1.1.262 | sll0660 | -
pyridoxine 5'-phosphate oxidase | O2 + Pyridoxine 5'-phosphate ⇌ Hydrogen peroxide + Pyridoxal 5'-phosphate | cytosplasm | 1.4.3.5 | sll1440 | -
pyridoxamine 5'-phosphate oxidase | O2 + H2O + Pyridoxamine 5'-phosphate → Ammonium + Hydrogen peroxide + Pyridoxal 5'-phosphate | cytosplasm | 1.4.3.5 | sll1440 | -
pyridoxine oxidase | O2 + Pyridoxine ⇌ Hydrogen peroxide + Pyridoxal | cytosplasm | 1.4.3.5 | sll1440 | -
pyridoxal oxidase | 0.5 O2 + 2 H2O + Ammonium + Pyridoxal ⇌ 2 Hydrogen peroxide + Pyridoxamine | cytosplasm | 1.4.3.5 | sll1440 | -

Genes: sll1440, sll0660

Subsystem: Vitamin B6 metabolism